Cysteine and methionine metabolism in Limosilactobacillus reuteri
Subsystem of Lactobacillus reuteri strain KLR3002 (Tjmoutinho/Lactobacillus), a genome-scale metabolic model of Limosilactobacillus reuteri. It holds 9 reactions and 11 genes.
The model file names no subsystems; reactions are grouped by the subsystem or pathway that their identifiers have in BiGG, VMH, KEGG or MetaCyc, so a group may be only a fragment of its pathway.

- H2O + 5-Methylthioadenosine <-> Adenine + 5-Methylthio-D-ribose in the cytosol. Methylthioadenosine methylthioribohydrolase (EC 3.2.2.16, 3.2.2.9), encoded by 1598_._299_._peg_._613 and 1598_._299_._peg_._613.
- H2O + S-Adenosyl-homocysteine <-> Adenine + S-Ribosylhomocysteine in the cytosol. S-Adenosyl-L-homocysteine homocysteinylribohydrolase (EC 3.2.2.9), encoded by 1598_._299_._peg_._613 and 1598_._299_._peg_._613.
- NAD + 3-Mercaptolactate <-> NADH + H+ + Mercaptopyruvate in the cytosol. 3-Mercaptolactate:NAD+ oxidoreductase (EC 1.1.1.27), encoded by 1598_._299_._peg_._1216 or 1598_._299_._peg_._123 or 1598_._299_._peg_._1392 or 1598_._299_._peg_._585.
- L-Glutamate + 4-methylthio 2-oxobutyrate <-> 2-Oxoglutarate + L-Methionine in the cytosol. 2-keto-4-methylthiobutyrate transamination (EC 2.6.1.5, 2.6.1.57), encoded by 1598_._299_._peg_._1187.
- S-Adenosyl-L-methionine + Homocysteine <-> S-Adenosyl-homocysteine + L-Methionine + H+ in the cytosol. S-Adenosyl-L-methionine:L-homocysteine S-methyltransferase (EC 2.1.1.10), encoded by 1598_._299_._peg_._1798.
- H2O + ATP + L-Methionine -> Phosphate + PPi + S-Adenosyl-L-methionine + H+ in the cytosol. ATP:L-methionine S-adenosyltransferase (EC 2.5.1.6), encoded by 1598_._299_._peg_._561.
- Succinyl-CoA + L-Homoserine -> CoA + O-Succinyl-L-homoserine in the cytosol. Succinyl-CoA:L-homoserine O-succinyltransferase (EC 2.3.1.46), encoded by 1598_._299_._peg_._1955.
- H2S + O-Acetyl-L-serine -> Acetate + L-Cysteine in the cytosol. O3-acetyl-L-serine:hydrogen-sulfide 2-amino-2-carboxyethyltransferase (EC 2.5.1.47, 2.5.1.65), encoded by 1598_._299_._peg_._1956.
- H2O + L-Cysteine -> NH3 + Pyruvate + H+ + H2S in the cytosol. L-Cysteine hydrogen-sulfide-lyase (deaminating; pyruvate-forming) (EC 4.1.99.1, 4.4.1.1, 4.4.1.28), encoded by 1598_._299_._peg_._1282.